EMBL GEMs Porphyromonas asaccharolytica DSM 20707: Nucleotide Salvage Pathway
Organism: Porphyromonas asaccharolytica DSM 20707
90 reactions and 34 genes.
The model file names no subsystems; reactions are grouped by the subsystem or pathway that their identifiers have in BiGG, VMH, KEGG or MetaCyc, so a group may be only a fragment of its pathway.

1. Adenylate kinase (ADK1), EC 2.7.4.3
   AMP + ATP <=> 2 ADP  (cytosol)
   Genes: PORAS_RS02380 [WP_013760049_1]

2. Adentylate kinase (GTP) (ADK3), EC 2.7.4.4
   AMP + GTP <=> ADP + GDP  (cytosol)
   Genes: PORAS_RS02380 [WP_013760049_1] or gmk [WP_013760624_1]

3. Adenylate cyclase (ADNCYC), EC 4.6.1.1
   ATP => CAMP + Diphosphate  (cytosol)
   Genes: PORAS_RS05590 [WP_013760512_1]

4. 3',5'-cyclic-nucleotide phosphodiesterase (PDE1), EC 3.1.4.53
   CAMP + H2O => AMP + H+  (cytosol)
   Genes: PORAS_RS02870 [WP_013760121_1]

5. AMP nucleosidase (AMPN), EC 3.2.2.4
   AMP + H2O => Adenine + Alpha-D-Ribose 5-phosphate  (cytosol)
   Genes: PORAS_RS05115 [WP_013760438_1]

6. Purine-nucleoside phosphorylase (Adenosine) (PUNP1), EC 2.4.2.1
   Adenosine + Phosphate <=> Adenine + Alpha-D-Ribose 1-phosphate  (cytosol)
   Genes: PORAS_RS03745 [WP_013760225_1] or PORAS_RS08290 [WP_013760908_1]

7. Purine-nucleoside phosphorylase (Deoxyadenosine) (PUNP2), EC 2.4.2.1
   Deoxyadenosine + Phosphate <=> 2-Deoxy-D-ribose 1-phosphate + Adenine  (cytosol)
   Genes: PORAS_RS03745 [WP_013760225_1] or PORAS_RS08290 [WP_013760908_1]

8. Deoxyuridine phosphorylase (DURIPP), EC 2.4.2.4
   Deoxyuridine + Phosphate <=> 2-Deoxy-D-ribose 1-phosphate + Uracil  (cytosol)
   Genes: PORAS_RS03745 [WP_013760225_1] or PORAS_RS08290 [WP_013760908_1]

9. Purine-nucleoside phosphorylase (Deoxyguanosine) (PUNP4), EC 2.4.2.4
   Deoxyguanosine + Phosphate <=> 2-Deoxy-D-ribose 1-phosphate + Guanine  (cytosol)
   Genes: PORAS_RS03745 [WP_013760225_1] or PORAS_RS08290 [WP_013760908_1]

10. Purine-nucleoside phosphorylase (Deoxyinosine) (PUNP6), EC 2.4.2.4
   Deoxyinosine + Phosphate <=> 2-Deoxy-D-ribose 1-phosphate + Hypoxanthine  (cytosol)
   Genes: PORAS_RS03745 [WP_013760225_1] or PORAS_RS08290 [WP_013760908_1]

11. Thymidine phosphorylase (TMDPP), EC 2.4.2.4
   Phosphate + Thymidine <=> 2-Deoxy-D-ribose 1-phosphate + Thymine  (cytosol)

12. Hypoxanthine phosphoribosyltransferase (Hypoxanthine) (HXPRT), EC 2.4.2.8
   Hypoxanthine + 5-Phospho-alpha-D-ribose 1-diphosphate => IMP + Diphosphate  (cytosol)
   Genes: WP_013760048.1

13. 5'-nucleotidase (IMP) (NTD11), EC 3.1.3.5
   H2O + IMP => Inosine + Phosphate  (cytosol)
   Genes: surE [WP_004330565_1]

14. Purine-nucleoside phosphorylase (Inosine) (PUNP5), EC 2.4.2.15
   Inosine + Phosphate <=> Hypoxanthine + Alpha-D-Ribose 1-phosphate  (cytosol)
   Genes: PORAS_RS03745 [WP_013760225_1] or PORAS_RS08290 [WP_013760908_1]

15. Purine-nucleoside phosphorylase (Guanosine) (PUNP3), EC 2.4.2.15
   Guanosine + Phosphate <=> Guanine + Alpha-D-Ribose 1-phosphate  (cytosol)
   Genes: PORAS_RS03745 [WP_013760225_1] or PORAS_RS08290 [WP_013760908_1]

16. Guanine phosphoribosyltransferase (GUAPRT), EC 2.4.2.8
   Guanine + 5-Phospho-alpha-D-ribose 1-diphosphate => GMP + Diphosphate  (cytosol)
   Genes: WP_013760048.1

17. Guanylate kinase (GMP:ATP) (GK1), EC 2.7.4.8
   ATP + GMP <=> ADP + GDP  (cytosol)
   Genes: gmk [WP_013760624_1]

18. 5'-nucleotidase (GMP) (NTD9), EC 3.1.3.5
   GMP + H2O => Guanosine + Phosphate  (cytosol)
   Genes: surE [WP_004330565_1] or PORAS_RS01150 [WP_013759868_1]

19. Purine-nucleoside phosphorylase (Xanthosine) (PUNP7), EC 2.4.2.1
   Phosphate + Xanthosine <=> Alpha-D-Ribose 1-phosphate + Xanthine  (cytosol)
   Genes: PORAS_RS03745 [WP_013760225_1] or PORAS_RS08290 [WP_013760908_1]

20. Xanthine phosphoribosyltransferase (XPPT), EC 2.4.2.8
   5-Phospho-alpha-D-ribose 1-diphosphate + Xanthine => Diphosphate + Xanthosine 5'-phosphate  (cytosol)

21. 5'-nucleotidase (XMP) (NTD10), EC 3.1.3.5
   H2O + Xanthosine 5'-phosphate => Phosphate + Xanthosine  (cytosol)
   Genes: surE [WP_004330565_1] or PORAS_RS01150 [WP_013759868_1]

22. Uracil phosphoribosyltransferase (UPPRT), EC 2.4.2.9
   5-Phospho-alpha-D-ribose 1-diphosphate + Uracil => Diphosphate + UMP  (cytosol)
   Genes: upp [WP_013759855_1]

23. 5'-nucleotidase (UMP) (NTD2), EC 3.1.3.5
   H2O + UMP => Phosphate + Uridine  (cytosol)
   Genes: surE [WP_004330565_1] or PORAS_RS01150 [WP_013759868_1] or PORAS_RS07360 [WP_013760767_1]

24. Uridine kinase  ATPUridine (URIK1), EC 2.7.1.48
   ATP + Uridine => ADP + H+ + UMP  (cytosol)
   Genes: PORAS_RS00515 [WP_013759769_1] or udk [WP_013759911_1]

25. UMP kinase (UMPK), EC 2.7.4.4
   ATP + UMP <=> ADP + UDP  (cytosol)
   Genes: pyrH [WP_013760326_1] or cmk [WP_013760485_1]

26. Uridine kinase (GTP:Uridine) (URIK2), EC 2.7.1.48
   GTP + Uridine => GDP + H+ + UMP  (cytosol)
   Genes: PORAS_RS00515 [WP_013759769_1] or udk [WP_013759911_1]

27. Ap4A synthetase (AP4AS), EC 2.7.7
   2 ATP + H+ => P1,P4-Bis(5'-adenosyl) tetraphosphate + Diphosphate  (cytosol)
   Genes: lysS [WP_013760779_1]

28. Ap4A hydrolase (AP4AH), EC 3.6.1.41
   P1,P4-Bis(5'-adenosyl) tetraphosphate + H2O => 2 ADP + 2 H+  (cytosol)

29. ATP amine hydrolysis (spontaneous) (ATPHs), EC 3.5.4.18
   ATP + H+ + H2O => ITP + Ammonium  (cytosol)
   Genes: none (spontaneous)

30. Adentylate kinase (ITP) (ADK4)
   AMP + ITP <=> ADP + IDP  (cytosol)
   Genes: PORAS_RS02380 [WP_013760049_1]

31. Nucleoside-triphosphatase (ITP) (NTP10), EC 3.6.1.5
   H2O + ITP => H+ + IDP + Phosphate  (cytosol)
   Genes: rsgA [WP_013760325_1]

32. Nucleoside triphosphate pyrophosphorylase (itp) (NTPP9), EC 3.6.1.8
   H2O + ITP => H+ + IMP + Diphosphate  (cytosol)
   Genes: rdgB [WP_013760748_1]

33. Cytosine deaminase (CSND), EC 3.5.4.1
   Cytosine + H+ + H2O => Ammonium + Uracil  (cytosol)
   Genes: PORAS_RS04890 [WP_004330874_1]

34. Cytidylate kinase (CMP) (CYTK1), EC 2.7.4.25
   ATP + CMP <=> ADP + CDP  (cytosol)
   Genes: cmk [WP_013760485_1]

35. Ribonucleoside-diphosphate reductase (CDP) (RNDR3), EC 1.17.4.1
   CDP + Reduced thioredoxin => DCDP + H2O + Oxidized thioredoxin  (cytosol)
   Genes: trxA [WP_004331359_1] or PORAS_RS06185 [WP_013760596_1]

36. Cytidylate kinase (dCMP) (CYTK2), EC 2.7.4.25
   ATP + DCMP <=> ADP + DCDP  (cytosol)
   Genes: cmk [WP_013760485_1]

37. GTP diphosphohydrolase (GTPH1), EC 3.6.1.5
   GTP + 2 H2O => GMP + 2 H+ + 2 Phosphate  (cytosol)
   Genes: PORAS_RS04645 [WP_013760360_1]

38. GTP amine hydrolysis (spontaneous) (GTPHs)
   GTP + H+ + H2O => Ammonium + XTP  (cytosol)
   Genes: none (spontaneous)

39. Nucleoside triphosphate pyrophosphorylase (xtp) (NTPP11), EC 3.6.1.66
   H2O + XTP => H+ + Diphosphate + Xanthosine 5'-phosphate  (cytosol)
   Genes: rdgB [WP_013760748_1]

40. Nucleoside-diphosphate kinase (ATP:UDP) (NDPK2), EC 2.7.4.6
   ATP + UDP <=> ADP + UTP  (cytosol)

41. Nucleoside triphosphate pyrophosphorylase (utp) (NTPP8), EC 3.6.1.8
   H2O + UTP => H+ + Diphosphate + UMP  (cytosol)
   Genes: mazG [WP_044211435_1]

42. Ribonucleoside triphosphate reductase  UTP (RNTR4), EC 1.17.4.2
   Reduced thioredoxin + UTP => DUTP + H2O + Oxidized thioredoxin  (cytosol)
   Genes: PORAS_RS06985 [WP_013760713_1]

43. DUTP diphosphatase (DUTPDP), EC 3.6.1.23
   DUTP + H2O => DUMP + H+ + Diphosphate  (cytosol)
   Genes: dut [WP_013760718_1]

44. 5'-nucleotidase (dUMP) (NTD1), EC 3.1.3.89
   DUMP + H2O => Deoxyuridine + Phosphate  (cytosol)
   Genes: surE [WP_004330565_1] or PORAS_RS01150 [WP_013759868_1] or PORAS_RS07360 [WP_013760767_1]

45. Thymidylate synthase (TMDS), EC 2.1.1.45
   DUMP + 5,10-Methylenetetrahydrofolate => 7,8-Dihydrofolate + DTMP  (cytosol)
   Genes: PORAS_RS08025 [WP_013760869_1]

46. DTMP kinase (DTMPK), EC 2.7.4.9
   ATP + DTMP <=> ADP + DTDP  (cytosol)

47. Nucleoside-diphosphate kinase (ATP:dTDP) (NDPK4), EC 2.7.4.6
   ATP + DTDP <=> ADP + DTTP  (cytosol)

48. Nucleoside triphosphate pyrophosphorylase (dttp) (NTPP7), EC 3.6.1.19
   DTTP + H2O => DTMP + H+ + Diphosphate  (cytosol)
   Genes: mazG [WP_044211435_1]

49. 5'-nucleotidase (dTMP) (NTD5), EC 3.1.3.89
   DTMP + H2O => Phosphate + Thymidine  (cytosol)
   Genes: surE [WP_004330565_1] or PORAS_RS01150 [WP_013759868_1] or PORAS_RS07360 [WP_013760767_1]

50. Uridylate kinase (dUMP) (URIDK2r), EC 2.7.4.9
   ATP + DUMP <=> ADP + DUDP  (cytosol)
   Genes: pyrH [WP_013760326_1] or cmk [WP_013760485_1]

51. Ribonucleoside-triphosphate reductase (UTP) (flavodoxin) (RNTR4c)
   UTP + Flavodoxin (reduced) - obsolete => DUTP + H2O + Flavodoxin (oxidized) - obsolete  (cytosol)
   Genes: PORAS_RS04480 [WP_004331260_1] and PORAS_RS06985 [WP_013760713_1]

52. Ribonucleoside-triphosphate reductase (UTP) (flavodoxin) (RNTR4c2)
   2 Flavodoxin reduced + 2 H+ + UTP => DUTP + 2 Flavodoxin semi oxidized + H2O  (cytosol)
   Genes: PORAS_RS04480 [WP_004331260_1] and PORAS_RS06985 [WP_013760713_1]

53. Nicotinate-nucleotide adenylyltransferase (NNATr), EC 2.7.7.18
   ATP + H+ + Nicotinate D-ribonucleotide <=> Deamino-NAD+ + Diphosphate  (cytosol)
   Genes: PORAS_RS02880 [WP_013760123_1] or nadD [WP_013760130_1]

54. 5'-nucleotidase (UMP) (NTD2pp), EC 3.1.3.5
   H2O + UMP => Phosphate + Uridine  (periplasm)
   Genes: PORAS_RS06250 [WP_013760605_1]

55. 5'-nucleotidase (CMP) (NTD4), EC 3.1.3.91
   CMP + H2O => Cytidine + Phosphate  (cytosol)
   Genes: surE [WP_004330565_1] or PORAS_RS01150 [WP_013759868_1]

56. Cytidine deaminase (CYTD), EC 3.5.4.5
   Cytidine + H+ + H2O => Ammonium + Uridine  (cytosol)
   Genes: cdd [WP_004331719_1]

57. ATP:cytidine 5'-phosphotransferase (CYTDK1), EC 2.7.1.48
   ATP + Cytidine => ADP + CMP + H+  (cytosol)
   Genes: udk [WP_013759911_1]

58. Cytidine kinase (GTP) (CYTDK2), EC 2.7.1.48
   Cytidine + GTP => CMP + GDP + H+  (cytosol)
   Genes: PORAS_RS00515 [WP_013759769_1] or udk [WP_013759911_1]

59. 5'-nucleotidase (AMP) (NTD7), EC 3.1.3.5
   AMP + H2O => Adenosine + Phosphate  (cytosol)
   Genes: surE [WP_004330565_1] or PORAS_RS01150 [WP_013759868_1]

60. Adenosine kinase (ADNK1), EC 2.7.1.74
   Adenosine + ATP => ADP + AMP + H+  (cytosol)
   Genes: PORAS_RS02380 [WP_013760049_1]

61. Nucleoside-triphosphatase (GTP) (NTP3), EC 3.6.5.6
   GTP + H2O => GDP + H+ + Phosphate  (cytosol)
   Genes: rsgA [WP_013760325_1]

62. Nucleoside-triphosphatase (CTP) (NTP5), EC 3.6.1.5
   CTP + H2O => CDP + H+ + Phosphate  (cytosol)
   Genes: rsgA [WP_013760325_1]

63. Nucleoside triphosphate pyrophosphorylase (gtp) (NTPP2), EC 3.6.1.8
   GTP + H2O => GMP + H+ + Diphosphate  (cytosol)
   Genes: mazG [WP_044211435_1]

64. Nucleoside triphosphate pyrophosphorylase (ctp) (NTPP4), EC 3.6.1.8
   CTP + H2O => CMP + H+ + Diphosphate  (cytosol)
   Genes: mazG [WP_044211435_1]

65. Nucleoside triphosphate pyrophosphorylase (atp) (NTPP6), EC 3.6.1.8
   ATP + H2O => AMP + H+ + Diphosphate  (cytosol)
   Genes: mazG [WP_044211435_1]

66. Ribonucleoside-diphosphate reductase (ADP) (RNDR1), EC 1.17.4.1
   ADP + Reduced thioredoxin => DADP + H2O + Oxidized thioredoxin  (cytosol)
   Genes: trxA [WP_004331359_1] or PORAS_RS06185 [WP_013760596_1]

67. Deoxyadenylate kinase (DADK), EC 2.7.4.3
   ATP + DAMP <=> ADP + DADP  (cytosol)
   Genes: PORAS_RS05915 [WP_004330941_1] or PORAS_RS02380 [WP_013760049_1]

68. Ribonucleoside-diphosphate reductase (GDP) (RNDR2), EC 1.17.4.1
   GDP + Reduced thioredoxin => DGDP + H2O + Oxidized thioredoxin  (cytosol)
   Genes: trxA [WP_004331359_1] or PORAS_RS06185 [WP_013760596_1]

69. Deoxyguanylate kinase (dGMP:ATP) (DGK1), EC 2.7.4.8
   ATP + DGMP <=> ADP + DGDP  (cytosol)
   Genes: gmk [WP_013760624_1]

70. Ribonucleoside-diphosphate reductase (UDP) (RNDR4), EC 1.17.4.1
   Reduced thioredoxin + UDP => DUDP + H2O + Oxidized thioredoxin  (cytosol)
   Genes: trxA [WP_004331359_1] or PORAS_RS06185 [WP_013760596_1]

71. Ribonucleoside triphosphate reductase  ATP (RNTR1), EC 1.17.4.2
   ATP + Reduced thioredoxin => DATP + H2O + Oxidized thioredoxin  (cytosol)
   Genes: PORAS_RS06985 [WP_013760713_1]

72. DATP amine hydrolysis (spontaneous) (DATPHs)
   DATP + H+ + H2O => DITP + Ammonium  (cytosol)
   Genes: none (spontaneous)

73. Nucleoside triphosphate pyrophosphorylase (ditp) (NTPP10), EC 3.6.1.66
   DITP + H2O => DIMP + H+ + Diphosphate  (cytosol)
   Genes: rdgB [WP_013760748_1]

74. 5'-nucleotidase (dIMP) (NTD12)
   DIMP + H2O => Deoxyinosine + Phosphate  (cytosol)
   Genes: surE [WP_004330565_1]

75. Nucleoside triphosphate pyrophosphorylase (datp) (NTPP5), EC 3.6.1.19
   DATP + H2O => DAMP + H+ + Diphosphate  (cytosol)
   Genes: mazG [WP_044211435_1]

76. 5'-nucleotidase (dAMP) (NTD6), EC 3.1.3.89
   DAMP + H2O => Deoxyadenosine + Phosphate  (cytosol)
   Genes: surE [WP_004330565_1] or PORAS_RS01150 [WP_013759868_1]

77. Ribonucleoside-triphosphate reductase (ATP) (flavodoxin) (RNTR1c)
   ATP + Flavodoxin (reduced) - obsolete => DATP + H2O + Flavodoxin (oxidized) - obsolete  (cytosol)
   Genes: PORAS_RS04480 [WP_004331260_1] and PORAS_RS06985 [WP_013760713_1]

78. Ribonucleoside-triphosphate reductase (ATP) (flavodoxin) (RNTR1c2)
   ATP + 2 Flavodoxin reduced + 2 H+ => DATP + 2 Flavodoxin semi oxidized + H2O  (cytosol)
   Genes: PORAS_RS04480 [WP_004331260_1] and PORAS_RS06985 [WP_013760713_1]

79. Ribonucleoside triphosphate reductase  GTP (RNTR2), EC 1.17.4.2
   GTP + Reduced thioredoxin => DGTP + H2O + Oxidized thioredoxin  (cytosol)
   Genes: PORAS_RS06985 [WP_013760713_1]

80. Nucleoside triphosphate pyrophosphorylase (dgtp) (NTPP1), EC 3.6.1.19
   DGTP + H2O => DGMP + H+ + Diphosphate  (cytosol)
   Genes: mazG [WP_044211435_1]

81. 5'-nucleotidase (dGMP) (NTD8), EC 3.1.3.89
   DGMP + H2O => Deoxyguanosine + Phosphate  (cytosol)
   Genes: surE [WP_004330565_1] or PORAS_RS01150 [WP_013759868_1]

82. Nucleoside triphosphate tripolyhydrolase (NTPTP1), EC 3.1.5.1
   DGTP + H2O => Deoxyguanosine + Inorganic triphosphate  (cytosol)
   Genes: dgt [WP_004331822_1]

83. Ribonucleoside-triphosphate reductase (GTP) (flavodoxin) (RNTR2c)
   GTP + Flavodoxin (reduced) - obsolete => DGTP + H2O + Flavodoxin (oxidized) - obsolete  (cytosol)
   Genes: PORAS_RS04480 [WP_004331260_1] and PORAS_RS06985 [WP_013760713_1]

84. Ribonucleoside-triphosphate reductase (GTP) (flavodoxin) (RNTR2c2)
   2 Flavodoxin reduced + GTP + 2 H+ => DGTP + 2 Flavodoxin semi oxidized + H2O  (cytosol)
   Genes: PORAS_RS04480 [WP_004331260_1] and PORAS_RS06985 [WP_013760713_1]

85. Ribonucleoside triphosphate reductase  CTP (RNTR3), EC 1.17.4.2
   CTP + Reduced thioredoxin => DCTP + H2O + Oxidized thioredoxin  (cytosol)
   Genes: PORAS_RS06985 [WP_013760713_1]

86. Nucleoside triphosphate pyrophosphorylase (dctp) (NTPP3), EC 3.6.1.65
   DCTP + H2O => DCMP + H+ + Diphosphate  (cytosol)
   Genes: mazG [WP_044211435_1]

87. 5'-nucleotidase (dCMP) (NTD3), EC 3.1.3.89
   DCMP + H2O => Deoxycytidine + Phosphate  (cytosol)
   Genes: surE [WP_004330565_1] or PORAS_RS01150 [WP_013759868_1]

88. Deoxycytidine deaminase (DCYTD), EC 3.5.4.5
   Deoxycytidine + H+ + H2O => Deoxyuridine + Ammonium  (cytosol)
   Genes: cdd [WP_004331719_1]

89. Ribonucleoside-triphosphate reductase (CTP) (flavodoxin) (RNTR3c)
   CTP + Flavodoxin (reduced) - obsolete => DCTP + H2O + Flavodoxin (oxidized) - obsolete  (cytosol)
   Genes: PORAS_RS04480 [WP_004331260_1] and PORAS_RS06985 [WP_013760713_1]

90. Ribonucleoside-triphosphate reductase (CTP) (flavodoxin) (RNTR3c2)
   CTP + 2 Flavodoxin reduced + 2 H+ => DCTP + 2 Flavodoxin semi oxidized + H2O  (cytosol)
   Genes: PORAS_RS04480 [WP_004331260_1] and PORAS_RS06985 [WP_013760713_1]

Genes: PORAS_RS02380, gmk, PORAS_RS05590, PORAS_RS05115, lysS, PORAS_RS04890, cdd, udk, PORAS_RS00515, cmk, PORAS_RS05915, PORAS_RS03745, PORAS_RS08290, dut, PORAS_RS04645, WP_013760048.1, PORAS_RS02880, nadD, surE, PORAS_RS01150, PORAS_RS07360, PORAS_RS06250, rsgA, mazG, rdgB, dgt, PORAS_RS02870, trxA, PORAS_RS06185, PORAS_RS06985, PORAS_RS04480, PORAS_RS08025, pyrH, upp